Path2Models BMID000000142263: Novobiocin biosynthesis
Organism: Streptococcus pneumoniae (strain ST556)
1 reaction and 1 gene.
The model assigns no subsystems; reactions are grouped by the KEGG pathway of their KEGG reaction, so a group may be only a fragment of its pathway. Arrows are two-way because the pipeline did not curate directions.

1. Prephenate:NAD+ oxidoreductase(decarboxylating), EC 1.3.1.12, 1.3.1.43, 1.3.1.52
   prephenate + NAD(+) <=> NADH(2-) + CO(2) + 3-(4-hydroxyphenyl)pyruvate  (intracellular)
   Genes: MYY_0915
   KEGG R01728